One subsystem of Pseudomonas_fluorescens_PfO-1_SEED_model (yw595/SEED), a genome-scale metabolic model of Pseudomonas fluorescens: 5 reactions and 3 genes.

1. L-Glutamate 5-semialdehyde:NAD+ oxidoreductase, EC 1.5.1.12
   H2O + NAD + L-Glutamate5-semialdehyde <-> NADH + L-Glutamate + 2 H+  (cytosol)
   Genes: peg.2116

2. Proline dehydrogenase, EC 1.5.99.8
   FAD + L-Proline <-> FADH2 + 1-Pyrroline-5-carboxylate  (cytosol)
   Genes: peg.2116

3. trans-4-Hydroxy-L-proline 2-epimerase, EC 5.1.1.8
   trans-4-Hydroxy-L-proline <-> cis-4-Hydroxy-D-proline  (cytosol)
   Genes: peg.1505

4. 1-Pyrroline-4-hydroxy-2-carboxylate aminohydrolase (decyclizing), EC 3.5.4.22
   H2O + H+ + 1-Pyrroline-4-hydroxy-2-carboxylate <-> NH3 + 2,5-Dioxopentanoate  (cytosol)
   Genes: peg.1504

5. trans-4-Hydroxy-L-proline:NAD+ oxidoreductase, EC 1.5.1.12
   FAD + trans-4-Hydroxy-L-proline <-> FADH2 + 3-Hydroxy-L-1-pyrroline-5-carboxylate  (cytosol)
   Genes: peg.2116

Genes: peg.2116, peg.1505, peg.1504

Subsystem: Proline, 4-hydroxyproline uptake and utilization